Organism: Bos taurus
Category: Metabolic

## Summary
A triglyceride (TG, triacylglycerol, TAG, or triacylglyceride) is an ester derived from glycerol and three fatty acids. Triglycerides are the main constituents of body fat in humans and other animals, as well as vegetable fat. They are also present in the blood to enable the bidirectional transference of adipose fat and blood glucose from the liver, and are a major component of human skin oils (Wikipedia). De novo biosynthesis of triglycerides is also known as the phosphatidic acid pathway, and it is mainly associated with the liver and adipose tissue. All membrane-localized enzymes are coloured dark green in the image. First, dihydroxyacetone phosphate (or glycerone phosphate) from glycolysis is used by the cytosolic enzyme glycerol-3-phosphate dehydrogenase [NAD(+)] to synthesize sn-glycerol 3-phosphate. Second, the mitochondrial outer membrane enzyme glycerol-3-phosphate acyltransferase esterifies an acyl-group to the sn-1 position of sn-glycerol 3-phosphate to form 1-acyl-sn-glycerol 3-phosphate (lysophosphatidic acid or LPA). The next three steps are localized to the endoplasmic reticulum membrane. The enzyme 1-acyl-sn-glycerol-3-phosphate acyltransferase converts LPA into phosphatidic acid (1,2-diacyl-sn-glycerol 3-phosphate) by esterifying an acyl-group to the sn-2 position of the glycerol backbone. Next, magnesium-dependent phosphatidate phosphatase catalyzes the conversion of phosphatidic acid into diacylglycerol. Last, the enzyme diacylglycerol O-acyltransferase synthesizes triacylglycerol from diacylglycerol and a fatty acyl-CoA.

## Steps
1. NADH + Dihydroxyacetone phosphate + Hydrogen Ion => NAD + Glycerol 3-phosphate; catalysed by Glycerol-3-phosphate dehydrogenase [NAD(+)], cytoplasmic (GPD1)
2. Docosahexaenoyl-CoA + Glycerol 3-phosphate => Coenzyme A + LPA(22:6(4Z,7Z,10Z,13Z,16Z,19Z)/0:0); catalysed by Dihydroxyacetone phosphate acyltransferase (GNPAT)
3. Transport: LPA(22:6(4Z,7Z,10Z,13Z,16Z,19Z)/0:0) [Mitochondrial Outer Membrane] => LPA(22:6(4Z,7Z,10Z,13Z,16Z,19Z)/0:0) [Endoplasmic Reticulum Membrane]
4. Tetracosanoyl-CoA + LPA(22:6(4Z,7Z,10Z,13Z,16Z,19Z)/0:0) => Coenzyme A + PA(22:6(4Z,7Z,10Z,13Z,16Z,19Z)/24:0); catalysed by 1-acyl-sn-glycerol-3-phosphate acyltransferase alpha (AGPAT1)
5. Water + PA(22:6(4Z,7Z,10Z,13Z,16Z,19Z)/24:0) => DG(22:6(4Z,7Z,10Z,13Z,16Z,19Z)/24:0/0:0) + Phosphate; catalysed by Lipin 1 (LPIN1)
6. Tetracosanoyl-CoA + DG(22:6(4Z,7Z,10Z,13Z,16Z,19Z)/24:0/0:0) => Coenzyme A + TG(22:6(4Z,7Z,10Z,13Z,16Z,19Z)/24:0/24:0); catalysed by Diacylglycerol O-acyltransferase 1 (DGAT1)

## Linked pathways
Glycolysis via Dihydroxyacetone phosphate

## Proteins
Glycerol-3-phosphate dehydrogenase [NAD(+)], cytoplasmic (GPD1, Q5EA88); Dihydroxyacetone phosphate acyltransferase (GNPAT, A4IF87); Lipin 1 (LPIN1, E1BPE8); Diacylglycerol O-acyltransferase 1 (DGAT1, Q8MK44); 1-acyl-sn-glycerol-3-phosphate acyltransferase alpha (AGPAT1, Q95JH2)

## Metabolites
Coenzyme A; DG(22:6(4Z,7Z,10Z,13Z,16Z,19Z)/24:0/0:0); Dihydroxyacetone phosphate; Docosahexaenoyl-CoA; Glycerol 3-phosphate; Hydrogen Ion; LPA(22:6(4Z,7Z,10Z,13Z,16Z,19Z)/0:0); NAD; NADH; PA(22:6(4Z,7Z,10Z,13Z,16Z,19Z)/24:0); Phosphate; TG(22:6(4Z,7Z,10Z,13Z,16Z,19Z)/24:0/24:0); Tetracosanoyl-CoA; Water

Pathway: De Novo Triacylglycerol Biosynthesis TG(22:6(4Z,7Z,10Z,13Z,16Z,19Z)/24:0/24:0) (SMP0077144, PW078160)